One subsystem of iBsu1147R (tibbdc/ECMpy), a genome-scale metabolic model of Bacillus subtilis subsp. subtilis str. 168: 4 reactions and 5 genes.
The model file names no subsystems; reactions are grouped by the subsystem or pathway that their identifiers have in BiGG, VMH, KEGG or MetaCyc, so a group may be only a fragment of its pathway.

- 2 Glutathione + H2O2 → Glutathione disulfide + 2 H2O in the cytosol. Glutathione peroxidase family protein (EC 1.11.1.9), encoded by bsaA [BSU21900].
- Glutathione + H2O ⇌ Cys-Gly + L-Glutamate in the cytosol. Gamma-glutamyltranspeptidase (EC 2.3.2.2);Tripeptide aminopeptidase (EC 3.4.11.4)(BSU38920);Peptidase T (EC 3.4.11.4)(BSU23910), encoded by ggt [BSU18410] or yqjE [BSU23910] or pepT [BSU38920].
- Cys-Gly + H2O ⇌ L-Cysteine + Glycine in the cytosol. Probable cytosol aminopeptidase (EC 3.4.11.1) (Leucine aminopeptidase) (LAP) (Leucyl aminopeptidase), encoded by pepA [BSU32050].
- R-S-Cysteinylglycine + H2O → S-Substituted L-cysteine + Glycine in the cytosol. Probable cytosol aminopeptidase (EC 3.4.11.1) (Leucine aminopeptidase) (LAP) (Leucyl aminopeptidase), encoded by pepA [BSU32050].

Subsystem: Glutathione metabolism